One subsystem of C_acetobutylicum (DriesClose/Validation-PaRMMoSaHN), a genome-scale metabolic model of an organism or community that the file does not name: 15 reactions and 2 genes.

reaction | equation | compartment | EC | gene rule | PMID
ATP:2'-deoxy-5-hydroxymethylcytidine-5'-diphosphate phosphotransferase | ATP + 2'-Deoxy-5-hydroxymethylcytidine-5'-diphosphate <-> ADP + 2'-Deoxy-5-hydroxymethylcytidine-5'-triphosphate | cytosol | 2.7.4.6 | BCPNCO_15880 | -
ATP:UDP phosphotransferase | ATP + UDP <-> ADP + UTP | cytosol | 2.7.4.6 | BCPNCO_15880 | -
ATP:GDP phosphotransferase | ATP + GDP <-> ADP + GTP | cytosol | 2.7.4.6 | BCPNCO_15880 | -
ATP:nucleoside-diphosphate phosphotransferase | ATP + NDP <-> ADP + NTP | cytosol | 2.7.4.6 | BCPNCO_15880 | -
ATP:CDP phosphotransferase | ATP + CDP <-> ADP + CTP | cytosol | 2.7.4.6 | BCPNCO_15880 | -
ATP:IDP phosphotransferase | ATP + IDP <-> ADP + ITP | cytosol | 2.7.4.6 | BCPNCO_15880 | -
ATP:dADP phosphotransferase | ATP + dADP <-> ADP + dATP | cytosol | 2.7.4.6 | BCPNCO_15880 | -
ATP:dGDP phosphotransferase | ATP + dGDP <-> ADP + dGTP | cytosol | 2.7.4.6 | BCPNCO_15880 | -
ATP:dTMP phosphotransferase | H+ + ATP + dTMP <-> ADP + dTDP | cytosol | 2.7.4.13, 2.7.4.12 | - | -
ATP:dTDP phosphotransferase | ATP + dTDP <-> ADP + TTP | cytosol | 2.7.4.6 | BCPNCO_15880 | -
ATP:dUMP phosphotransferase | H+ + ATP + dUMP <-> ADP + dUDP | cytosol | 2.7.4.12, 2.7.4.13, 2.7.4.9 | - | -
ATP:dUDP phosphotransferase | ATP + dUDP <-> ADP + dUTP | cytosol | 2.7.4.6 | BCPNCO_15880 | -
ATP:dCDP phosphotransferase | ATP + dCDP <-> ADP + dCTP | cytosol | 2.7.4.6 | BCPNCO_15880 | -
ATP:dIDP phosphotransferase | ATP + dIDP <-> ADP + dITP | cytosol | 2.7.4.6 | BCPNCO_15880 | -
ATP:deoxynucleoside-phosphate phosphotransferase | ATP + Deoxynucleoside phosphate <-> ADP + Deoxynucleoside diphosphate | cytosol | 2.7.4.25, 2.7.4.14, 2.7.4.13 | BCPNCO_09525 | -

Genes: BCPNCO_15880, BCPNCO_09525

Subsystem: pyrimidine deoxyribonucleotide phosphorylation